C5-Branched dibasic acid metabolism in Anabaena cylindrica (strain ATCC 27899 / PCC 7122)
Subsystem of Path2Models BMID000000142405, a genome-scale metabolic model of Anabaena cylindrica (strain ATCC 27899 / PCC 7122). It holds 5 reactions and 9 genes.
The model assigns no subsystems; reactions are grouped by the KEGG pathway of their KEGG reaction, so a group may be only a fragment of its pathway. Arrows are two-way because the pipeline did not curate directions.

1. R03898 (MNXR15483_i), EC 4.2.1.35
   H2O + citraconate(2-) <=> D-erythro-3-methylmalate(2-)  (intracellular)
   Genes: Anacy_5373 or Anacy_5374

2. (2R,3S)-3-methylmalate:NAD+ oxidoreductase (MNXR14719_i), EC 1.1.1.85, 1.1.1.n5
   NADH(2-) + CO(2) + 2-oxobutanoate <=> D-erythro-3-methylmalate(2-) + NAD(+)  (intracellular)
   Genes: Anacy_1848

3. (R)-2-Methylmalate hydro-lyase (MNXR7636_i), EC 4.2.1.35
   H2O + citraconate(2-) <=> D-citramalate(2-)  (intracellular)
   Genes: Anacy_5373 or Anacy_5374

4. pyruvate:pyruvate acetaldehydetransferase (decarboxylating) (MNXR392_i), EC 2.2.1.6, 4.1.3.18
   H(+) + 2 pyruvate <=> CO(2) + 2-acetyllactate  (intracellular)
   Genes: Anacy_1050 or Anacy_1290 or Anacy_1826 or Anacy_3587

5. Itaconate:CoA ligase (ADP-forming) (MNXR3139_i), EC 6.2.1.5
   CoA + itaconate(2-) + ATP <=> itaconyl-CoA(5-) + ADP + phosphate  (intracellular)
   Genes: Anacy_0826 or Anacy_0827

Genes: Anacy_5373, Anacy_5374, Anacy_1848, Anacy_1050, Anacy_1290, Anacy_1826, Anacy_3587, Anacy_0826, Anacy_0827